One subsystem of Lreu_draft_3 (Lactobacillus_reuteri_MM41A_GEM), a genome-scale metabolic model of Limosilactobacillus reuteri: 3 reactions and 5 genes.
The model file names no subsystems; reactions are grouped by the subsystem or pathway that their identifiers have in BiGG, VMH, KEGG or MetaCyc, so a group may be only a fragment of its pathway.

reaction | equation | compartment | EC | gene rule | PMID
Adenylate kinase (Inorganic triphosphate) | AMP + Inorganic triphosphate ⇌ ADP + Diphosphate | cytosol | 2.7.4.3 | MBLCLPDI_01614 | -
CTP synthase  NH3 | ATP + Ammonium + UTP → ADP + CTP + 2 H+ + Phosphate | cytosol | 6.3.4.2 | (MBLCLPDI_00248) or (MBLCLPDI_02105) | -
Dihydoorotic acid dehydrogenase NAD | (S)-Dihydroorotate + NAD+ → H+ + NADH + Orotate | cytosol | - | LLMG_RS05610_missing and MBLCLPDI_00131 | - Closed in the default model.

Genes: MBLCLPDI_01614, MBLCLPDI_00248, MBLCLPDI_02105, LLMG_RS05610_missing, MBLCLPDI_00131

Subsystem: Nucleotide Metabolism